Fatty acid metabolism - Chloracidobacterium thermophilum
KEGG pathway ctm01212
Organism: Chloracidobacterium thermophilum (Prokaryotes > Bacteria > Acidobacteriota > Chloracidobacterium)
Projected from a reference pathway through KEGG orthologs, so not all of it need apply to this organism.
Class: Pathway map

## Fatty acid biosynthesis, elongation (module M00083, complete in this genome)
1. Acetyl-[acyl-carrier protein] + Malonyl-[acyl-carrier protein] => Acetoacetyl-[acp]. Acetyl-[acyl-carrier protein] + Malonyl-[acyl-carrier protein] <=> Acetoacetyl-[acp] + CO2 + Acyl-carrier protein (R04355, EC 2.3.1.179). Catalysed by 3-oxoacyl-[acyl-carrier-protein] synthase II: Cabther_A1565, Cabther_A1830.
2. Acetoacetyl-[acp] => (3R)-3-Hydroxybutanoyl-[acyl-carrier protein]. (3R)-3-Hydroxybutanoyl-[acyl-carrier protein] + NADP+ <=> Acetoacetyl-[acp] + NADPH + H+ (R04533, EC 1.1.1.100). Catalysed by 3-oxoacyl-[acyl-carrier protein] reductase: Cabther_A1228, Cabther_B0684.
3. (3R)-3-Hydroxybutanoyl-[acyl-carrier protein] => But-2-enoyl-[acyl-carrier protein]. (3R)-3-Hydroxybutanoyl-[acyl-carrier protein] <=> But-2-enoyl-[acyl-carrier protein] + H2O (R04428, EC 4.2.1.59). Catalysed by 3-hydroxyacyl-[acyl-carrier-protein] dehydratase: Cabther_A1127.
4. But-2-enoyl-[acyl-carrier protein] => Butyryl-[acp]. Butyryl-[acp] + NAD+ <=> But-2-enoyl-[acyl-carrier protein] + NADH + H+ (R04429, EC 1.3.1.9). Catalysed by enoyl-[acyl-carrier protein] reductase I: Cabther_A0782. Alternatively: Butyryl-[acp] + NADP+ <=> But-2-enoyl-[acyl-carrier protein] + NADPH + H+ (R04430, EC 1.3.1.10). Catalysed by enoyl-[acyl-carrier protein] reductase I: Cabther_A0782.
5. Butyryl-[acp] + Malonyl-[acyl-carrier protein] => 3-Oxohexanoyl-[acp]. Butyryl-[acp] + Malonyl-[acyl-carrier protein] <=> 3-Oxohexanoyl-[acp] + CO2 + Acyl-carrier protein (R04952, EC 2.3.1.179). Catalysed by 3-oxoacyl-[acyl-carrier-protein] synthase II: Cabther_A1565, Cabther_A1830.
6. 3-Oxohexanoyl-[acp] => (3R)-3-Hydroxyhexanoyl-[acyl-carrier protein]. (3R)-3-Hydroxyhexanoyl-[acyl-carrier protein] + NADP+ <=> 3-Oxohexanoyl-[acp] + NADPH + H+ (R04953, EC 1.1.1.100). Catalysed by 3-oxoacyl-[acyl-carrier protein] reductase: Cabther_A1228, Cabther_B0684.
7. (3R)-3-Hydroxyhexanoyl-[acyl-carrier protein] => trans-Hex-2-enoyl-[acp]. (3R)-3-Hydroxyhexanoyl-[acyl-carrier protein] <=> trans-Hex-2-enoyl-[acp] + H2O (R04954, EC 4.2.1.59). Catalysed by 3-hydroxyacyl-[acyl-carrier-protein] dehydratase: Cabther_A1127.
8. trans-Hex-2-enoyl-[acp] => Hexanoyl-[acp]. Hexanoyl-[acp] + NAD+ <=> trans-Hex-2-enoyl-[acp] + NADH + H+ (R04955, EC 1.3.1.9). Catalysed by enoyl-[acyl-carrier protein] reductase I: Cabther_A0782. Alternatively: Hexanoyl-[acp] + NADP+ <=> trans-Hex-2-enoyl-[acp] + NADPH + H+ (R04956, EC 1.3.1.10). Catalysed by enoyl-[acyl-carrier protein] reductase I: Cabther_A0782.
9. Hexanoyl-[acp] + Malonyl-[acyl-carrier protein] => 3-Oxooctanoyl-[acp]. Hexanoyl-[acp] + Malonyl-[acyl-carrier protein] <=> 3-Oxooctanoyl-[acp] + CO2 + Acyl-carrier protein (R04957, EC 2.3.1.179). Catalysed by 3-oxoacyl-[acyl-carrier-protein] synthase II: Cabther_A1565, Cabther_A1830.
10. 3-Oxooctanoyl-[acp] => (3R)-3-Hydroxyoctanoyl-[acyl-carrier protein]. (3R)-3-Hydroxyoctanoyl-[acyl-carrier protein] + NADP+ <=> 3-Oxooctanoyl-[acp] + NADPH + H+ (R04536, EC 1.1.1.100). Catalysed by 3-oxoacyl-[acyl-carrier protein] reductase: Cabther_A1228, Cabther_B0684.
11. (3R)-3-Hydroxyoctanoyl-[acyl-carrier protein] => trans-Oct-2-enoyl-[acp]. (3R)-3-Hydroxyoctanoyl-[acyl-carrier protein] <=> trans-Oct-2-enoyl-[acp] + H2O (R04537, EC 4.2.1.59). Catalysed by 3-hydroxyacyl-[acyl-carrier-protein] dehydratase: Cabther_A1127.
12. trans-Oct-2-enoyl-[acp] => Octanoyl-[acp]. Octanoyl-[acp] + NAD+ <=> trans-Oct-2-enoyl-[acp] + NADH + H+ (R04958, EC 1.3.1.9). Catalysed by enoyl-[acyl-carrier protein] reductase I: Cabther_A0782. Alternatively: Octanoyl-[acp] + NADP+ <=> trans-Oct-2-enoyl-[acp] + NADPH + H+ (R04959, EC 1.3.1.10). Catalysed by enoyl-[acyl-carrier protein] reductase I: Cabther_A0782.
13. Octanoyl-[acp] + Malonyl-[acyl-carrier protein] => 3-Oxodecanoyl-[acp]. Octanoyl-[acp] + Malonyl-[acyl-carrier protein] <=> 3-Oxodecanoyl-[acp] + CO2 + Acyl-carrier protein (R04960, EC 2.3.1.179). Catalysed by 3-oxoacyl-[acyl-carrier-protein] synthase II: Cabther_A1565, Cabther_A1830.
14. 3-Oxodecanoyl-[acp] => (3R)-3-Hydroxydecanoyl-[acyl-carrier protein]. (3R)-3-Hydroxydecanoyl-[acyl-carrier protein] + NADP+ <=> 3-Oxodecanoyl-[acp] + NADPH (R04534, EC 1.1.1.100). Catalysed by 3-oxoacyl-[acyl-carrier protein] reductase: Cabther_A1228, Cabther_B0684.
15. (3R)-3-Hydroxydecanoyl-[acyl-carrier protein] => trans-Dec-2-enoyl-[acp]. (3R)-3-Hydroxydecanoyl-[acyl-carrier protein] <=> trans-Dec-2-enoyl-[acp] + H2O (R04535, EC 4.2.1.59). Catalysed by 3-hydroxyacyl-[acyl-carrier-protein] dehydratase: Cabther_A1127.
16. trans-Dec-2-enoyl-[acp] => Decanoyl-[acp]. Decanoyl-[acp] + NAD+ <=> trans-Dec-2-enoyl-[acp] + NADH + H+ (R04961, EC 1.3.1.9). Catalysed by enoyl-[acyl-carrier protein] reductase I: Cabther_A0782. Alternatively: Decanoyl-[acp] + NADP+ <=> trans-Dec-2-enoyl-[acp] + NADPH + H+ (R04962, EC 1.3.1.10). Catalysed by enoyl-[acyl-carrier protein] reductase I: Cabther_A0782.
17. Decanoyl-[acp] + Malonyl-[acyl-carrier protein] => 3-Oxododecanoyl-[acp]. Decanoyl-[acp] + Malonyl-[acyl-carrier protein] <=> 3-Oxododecanoyl-[acp] + CO2 + Acyl-carrier protein (R04963, EC 2.3.1.179). Catalysed by 3-oxoacyl-[acyl-carrier-protein] synthase II: Cabther_A1565, Cabther_A1830.
18. 3-Oxododecanoyl-[acp] => (3R)-3-Hydroxydodecanoyl-[acyl-carrier protein]. (3R)-3-Hydroxydodecanoyl-[acyl-carrier protein] + NADP+ <=> 3-Oxododecanoyl-[acp] + NADPH + H+ (R04964, EC 1.1.1.100). Catalysed by 3-oxoacyl-[acyl-carrier protein] reductase: Cabther_A1228, Cabther_B0684.
19. (3R)-3-Hydroxydodecanoyl-[acyl-carrier protein] => trans-Dodec-2-enoyl-[acp]. (3R)-3-Hydroxydodecanoyl-[acyl-carrier protein] <=> trans-Dodec-2-enoyl-[acp] + H2O (R04965, EC 4.2.1.59). Catalysed by 3-hydroxyacyl-[acyl-carrier-protein] dehydratase: Cabther_A1127.
20. trans-Dodec-2-enoyl-[acp] => Dodecanoyl-[acyl-carrier protein]. Dodecanoyl-[acyl-carrier protein] + NAD+ <=> trans-Dodec-2-enoyl-[acp] + NADH + H+ (R04724, EC 1.3.1.9). Catalysed by enoyl-[acyl-carrier protein] reductase I: Cabther_A0782. Alternatively: Dodecanoyl-[acyl-carrier protein] + NADP+ <=> trans-Dodec-2-enoyl-[acp] + NADPH + H+ (R04725, EC 1.3.1.10). Catalysed by enoyl-[acyl-carrier protein] reductase I: Cabther_A0782.
21. Dodecanoyl-[acyl-carrier protein] + Malonyl-[acyl-carrier protein] => 3-Oxotetradecanoyl-[acp]. Dodecanoyl-[acyl-carrier protein] + Malonyl-[acyl-carrier protein] <=> 3-Oxotetradecanoyl-[acp] + CO2 + Acyl-carrier protein (R04726, EC 2.3.1.179). Catalysed by 3-oxoacyl-[acyl-carrier-protein] synthase II: Cabther_A1565, Cabther_A1830.
22. 3-Oxotetradecanoyl-[acp] => (3R)-3-Hydroxytetradecanoyl-[acyl-carrier protein]. (3R)-3-Hydroxytetradecanoyl-[acyl-carrier protein] + NADP+ <=> 3-Oxotetradecanoyl-[acp] + NADPH + H+ (R04566, EC 1.1.1.100). Catalysed by 3-oxoacyl-[acyl-carrier protein] reductase: Cabther_A1228, Cabther_B0684.
23. (3R)-3-Hydroxytetradecanoyl-[acyl-carrier protein] => trans-Tetradec-2-enoyl-[acp]. (3R)-3-Hydroxytetradecanoyl-[acyl-carrier protein] <=> trans-Tetradec-2-enoyl-[acp] + H2O (R04568, EC 4.2.1.59). Catalysed by 3-hydroxyacyl-[acyl-carrier-protein] dehydratase: Cabther_A1127.
24. trans-Tetradec-2-enoyl-[acp] => Tetradecanoyl-[acp]. Tetradecanoyl-[acp] + NAD+ <=> trans-Tetradec-2-enoyl-[acp] + NADH + H+ (R04966, EC 1.3.1.9). Catalysed by enoyl-[acyl-carrier protein] reductase I: Cabther_A0782. Alternatively: Tetradecanoyl-[acp] + NADP+ <=> trans-Tetradec-2-enoyl-[acp] + NADPH + H+ (R04967, EC 1.3.1.10). Catalysed by enoyl-[acyl-carrier protein] reductase I: Cabther_A0782.
25. Tetradecanoyl-[acp] + Malonyl-[acyl-carrier protein] => 3-Oxohexadecanoyl-[acp]. Tetradecanoyl-[acp] + Malonyl-[acyl-carrier protein] <=> 3-Oxohexadecanoyl-[acp] + CO2 + Acyl-carrier protein (R04968, EC 2.3.1.179). Catalysed by 3-oxoacyl-[acyl-carrier-protein] synthase II: Cabther_A1565, Cabther_A1830.
26. 3-Oxohexadecanoyl-[acp] => (3R)-3-Hydroxypalmitoyl-[acyl-carrier protein]. (3R)-3-Hydroxypalmitoyl-[acyl-carrier protein] + NADP+ <=> 3-Oxohexadecanoyl-[acp] + NADPH + H+ (R04543, EC 1.1.1.100). Catalysed by 3-oxoacyl-[acyl-carrier protein] reductase: Cabther_A1228, Cabther_B0684.
27. (3R)-3-Hydroxypalmitoyl-[acyl-carrier protein] => trans-Hexadec-2-enoyl-[acp]. (3R)-3-Hydroxypalmitoyl-[acyl-carrier protein] <=> trans-Hexadec-2-enoyl-[acp] + H2O (R04544, EC 4.2.1.59). Catalysed by 3-hydroxyacyl-[acyl-carrier-protein] dehydratase: Cabther_A1127.
28. trans-Hexadec-2-enoyl-[acp] => Hexadecanoyl-[acp]. Hexadecanoyl-[acp] + NAD+ <=> trans-Hexadec-2-enoyl-[acp] + NADH + H+ (R04969, EC 1.3.1.9). Catalysed by enoyl-[acyl-carrier protein] reductase I: Cabther_A0782. Alternatively: Hexadecanoyl-[acp] + NADP+ <=> trans-Hexadec-2-enoyl-[acp] + NADPH + H+ (R04970, EC 1.3.1.10). Catalysed by enoyl-[acyl-carrier protein] reductase I: Cabther_A0782.

## beta-Oxidation (module M00087, complete in this genome)
1. Palmitoyl-CoA => trans-Hexadec-2-enoyl-CoA. Palmitoyl-CoA + FAD <=> trans-Hexadec-2-enoyl-CoA + FADH2 (R01279, EC 1.3.8.7). Catalysed by acyl-CoA dehydrogenase: Cabther_B0161.
2. trans-Hexadec-2-enoyl-CoA <=> (S)-3-Hydroxyhexadecanoyl-CoA. (S)-3-Hydroxyhexadecanoyl-CoA <=> trans-Hexadec-2-enoyl-CoA + H2O (R04738, EC 4.2.1.17). Catalysed by 3-hydroxyacyl-CoA dehydrogenase / enoyl-CoA hydratase / 3-hydroxybutyryl-CoA epimerase: Cabther_B0570.
3. (S)-3-Hydroxyhexadecanoyl-CoA <=> 3-Oxopalmitoyl-CoA. (S)-3-Hydroxyhexadecanoyl-CoA + NAD+ <=> 3-Oxopalmitoyl-CoA + NADH + H+ (R04737, EC 1.1.1.35). Catalysed by 3-hydroxyacyl-CoA dehydrogenase / enoyl-CoA hydratase / 3-hydroxybutyryl-CoA epimerase: Cabther_B0570; 3-hydroxyacyl-CoA dehydrogenase: Cabther_A1474.
4. 3-Oxopalmitoyl-CoA <=> Tetradecanoyl-CoA + Acetyl-CoA. Tetradecanoyl-CoA + Acetyl-CoA <=> CoA + 3-Oxopalmitoyl-CoA (R03991, EC 2.3.1.16). Catalysed by acetyl-CoA acyltransferase: Cabther_A1476.
5. Tetradecanoyl-CoA => trans-Tetradec-2-enoyl-CoA. Tetradecanoyl-CoA + FAD <=> trans-Tetradec-2-enoyl-CoA + FADH2 (R03990, EC 1.3.8.7). Catalysed by acyl-CoA dehydrogenase: Cabther_B0161.
6. trans-Tetradec-2-enoyl-CoA <=> (S)-3-Hydroxytetradecanoyl-CoA. (S)-3-Hydroxytetradecanoyl-CoA <=> trans-Tetradec-2-enoyl-CoA + H2O (R04740, EC 4.2.1.17). Catalysed by 3-hydroxyacyl-CoA dehydrogenase / enoyl-CoA hydratase / 3-hydroxybutyryl-CoA epimerase: Cabther_B0570.
7. (S)-3-Hydroxytetradecanoyl-CoA <=> 3-Oxotetradecanoyl-CoA. (S)-3-Hydroxytetradecanoyl-CoA + NAD+ <=> 3-Oxotetradecanoyl-CoA + NADH (R04739, EC 1.1.1.35). Catalysed by 3-hydroxyacyl-CoA dehydrogenase / enoyl-CoA hydratase / 3-hydroxybutyryl-CoA epimerase: Cabther_B0570; 3-hydroxyacyl-CoA dehydrogenase: Cabther_A1474.
8. 3-Oxotetradecanoyl-CoA <=> Lauroyl-CoA + Acetyl-CoA. Lauroyl-CoA + Acetyl-CoA <=> CoA + 3-Oxotetradecanoyl-CoA (R03858, EC 2.3.1.16). Catalysed by acetyl-CoA acyltransferase: Cabther_A1476.
9. Lauroyl-CoA => 2-trans-Dodecenoyl-CoA. Lauroyl-CoA + FAD <=> 2-trans-Dodecenoyl-CoA + FADH2 (R03857, EC 1.3.8.7). Catalysed by acyl-CoA dehydrogenase: Cabther_B0161.
10. 2-trans-Dodecenoyl-CoA <=> (S)-3-Hydroxydodecanoyl-CoA. (S)-3-Hydroxydodecanoyl-CoA <=> 2-trans-Dodecenoyl-CoA + H2O (R04170, EC 4.2.1.17). Catalysed by 3-hydroxyacyl-CoA dehydrogenase / enoyl-CoA hydratase / 3-hydroxybutyryl-CoA epimerase: Cabther_B0570.
11. (S)-3-Hydroxydodecanoyl-CoA <=> 3-Oxododecanoyl-CoA. (S)-3-Hydroxydodecanoyl-CoA + NAD+ <=> 3-Oxododecanoyl-CoA + NADH + H+ (R04741, EC 1.1.1.35). Catalysed by 3-hydroxyacyl-CoA dehydrogenase / enoyl-CoA hydratase / 3-hydroxybutyryl-CoA epimerase: Cabther_B0570; 3-hydroxyacyl-CoA dehydrogenase: Cabther_A1474.
12. 3-Oxododecanoyl-CoA <=> Decanoyl-CoA + Acetyl-CoA. Decanoyl-CoA + Acetyl-CoA <=> CoA + 3-Oxododecanoyl-CoA (R04742, EC 2.3.1.16). Catalysed by acetyl-CoA acyltransferase: Cabther_A1476.
13. Decanoyl-CoA => trans-Dec-2-enoyl-CoA. Decanoyl-CoA + FAD <=> trans-Dec-2-enoyl-CoA + FADH2 (R04754, EC 1.3.8.7). Catalysed by acyl-CoA dehydrogenase: Cabther_B0161.
14. trans-Dec-2-enoyl-CoA <=> (S)-Hydroxydecanoyl-CoA. (S)-Hydroxydecanoyl-CoA <=> trans-Dec-2-enoyl-CoA + H2O (R04744, EC 4.2.1.17). Catalysed by 3-hydroxyacyl-CoA dehydrogenase / enoyl-CoA hydratase / 3-hydroxybutyryl-CoA epimerase: Cabther_B0570.
15. (S)-Hydroxydecanoyl-CoA <=> 3-Oxodecanoyl-CoA. (S)-Hydroxydecanoyl-CoA + NAD+ <=> 3-Oxodecanoyl-CoA + NADH + H+ (R04743, EC 1.1.1.35). Catalysed by 3-hydroxyacyl-CoA dehydrogenase: Cabther_A1474.
16. 3-Oxodecanoyl-CoA <=> Octanoyl-CoA + Acetyl-CoA. Octanoyl-CoA + Acetyl-CoA <=> CoA + 3-Oxodecanoyl-CoA (R03778, EC 2.3.1.16). Catalysed by acetyl-CoA acyltransferase: Cabther_A1476.
17. Octanoyl-CoA => trans-Oct-2-enoyl-CoA. Octanoyl-CoA + FAD <=> trans-Oct-2-enoyl-CoA + FADH2 (R03777, EC 1.3.8.7). Catalysed by acyl-CoA dehydrogenase: Cabther_B0161.
18. trans-Oct-2-enoyl-CoA <=> (S)-3-Hydroxyoctanoyl-CoA. (S)-3-Hydroxyoctanoyl-CoA <=> trans-Oct-2-enoyl-CoA + H2O (R04746, EC 4.2.1.17). Catalysed by 3-hydroxyacyl-CoA dehydrogenase / enoyl-CoA hydratase / 3-hydroxybutyryl-CoA epimerase: Cabther_B0570.
19. (S)-3-Hydroxyoctanoyl-CoA <=> 3-Oxooctanoyl-CoA. (S)-3-Hydroxyoctanoyl-CoA + NAD+ <=> 3-Oxooctanoyl-CoA + NADH + H+ (R04745, EC 1.1.1.35). Catalysed by 3-hydroxyacyl-CoA dehydrogenase / enoyl-CoA hydratase / 3-hydroxybutyryl-CoA epimerase: Cabther_B0570; 3-hydroxyacyl-CoA dehydrogenase: Cabther_A1474.
20. 3-Oxooctanoyl-CoA <=> Hexanoyl-CoA + Acetyl-CoA. Hexanoyl-CoA + Acetyl-CoA <=> CoA + 3-Oxooctanoyl-CoA (R04747, EC 2.3.1.16). Catalysed by acetyl-CoA acyltransferase: Cabther_A1476.
21. Hexanoyl-CoA => trans-Hex-2-enoyl-CoA. Hexanoyl-CoA + FAD <=> trans-Hex-2-enoyl-CoA + FADH2 (R04751, EC 1.3.8.5, 1.3.8.7). Catalysed by acyl-CoA dehydrogenase: Cabther_B0161; short-chain 2-methylacyl-CoA dehydrogenase: Cabther_A0832.
22. trans-Hex-2-enoyl-CoA <=> (S)-Hydroxyhexanoyl-CoA. (S)-Hydroxyhexanoyl-CoA <=> trans-Hex-2-enoyl-CoA + H2O (R04749, EC 4.2.1.17). Catalysed by 3-hydroxyacyl-CoA dehydrogenase / enoyl-CoA hydratase / 3-hydroxybutyryl-CoA epimerase: Cabther_B0570.
23. (S)-Hydroxyhexanoyl-CoA <=> 3-Oxohexanoyl-CoA. (S)-Hydroxyhexanoyl-CoA + NAD+ <=> 3-Oxohexanoyl-CoA + NADH + H+ (R04748, EC 1.1.1.35). Catalysed by 3-hydroxyacyl-CoA dehydrogenase / enoyl-CoA hydratase / 3-hydroxybutyryl-CoA epimerase: Cabther_B0570; 3-hydroxyacyl-CoA dehydrogenase: Cabther_A1474.
24. 3-Oxohexanoyl-CoA <=> Butanoyl-CoA + Acetyl-CoA. Acetyl-CoA + Butanoyl-CoA <=> CoA + 3-Oxohexanoyl-CoA (R01177, EC 2.3.1.16, 2.3.1.9). Catalysed by acetyl-CoA C-acetyltransferase: Cabther_A1856, Cabther_B0569; acetyl-CoA acyltransferase: Cabther_A1476.
25. Butanoyl-CoA <=> Crotonoyl-CoA. Butanoyl-CoA + FAD <=> FADH2 + Crotonoyl-CoA (R01175, EC 1.3.8.7). Catalysed by acyl-CoA dehydrogenase: Cabther_B0161; short-chain 2-methylacyl-CoA dehydrogenase: Cabther_A0832.
26. Crotonoyl-CoA <=> (S)-3-Hydroxybutanoyl-CoA. (S)-3-Hydroxybutanoyl-CoA <=> Crotonoyl-CoA + H2O (R03026, EC 4.2.1.17). Catalysed by 3-hydroxyacyl-CoA dehydrogenase / enoyl-CoA hydratase / 3-hydroxybutyryl-CoA epimerase: Cabther_B0570.
27. (S)-3-Hydroxybutanoyl-CoA <=> Acetoacetyl-CoA. (S)-3-Hydroxybutanoyl-CoA + NAD+ <=> Acetoacetyl-CoA + NADH + H+ (R01975, EC 1.1.1.35). Catalysed by 3-hydroxyacyl-CoA dehydrogenase / enoyl-CoA hydratase / 3-hydroxybutyryl-CoA epimerase: Cabther_B0570; 3-hydroxyacyl-CoA dehydrogenase: Cabther_A1474.
28. Acetoacetyl-CoA <=> Acetyl-CoA. 2 Acetyl-CoA <=> CoA + Acetoacetyl-CoA (R00238, EC 2.3.1.16, 2.3.1.9). Catalysed by acetyl-CoA C-acetyltransferase: Cabther_A1856, Cabther_B0569; acetyl-CoA acyltransferase: Cabther_A1476.

## Fatty acid biosynthesis, initiation (module M00082, partly present)
1. Acetyl-CoA => Malonyl-CoA. ATP + Acetyl-CoA + HCO3- <=> ADP + Orthophosphate + Malonyl-CoA (R00742, EC 6.4.1.2). Catalysed by acetyl-CoA carboxylase carboxyl transferase subunit alpha: Cabther_A0290; acetyl-CoA carboxylase carboxyl transferase subunit beta: Cabther_A0523.
2. Malonyl-CoA => Malonyl-[acyl-carrier protein]. Malonyl-CoA + Acyl-carrier protein <=> CoA + Malonyl-[acyl-carrier protein] (R01626, EC 2.3.1.39). Catalysed by [acyl-carrier-protein] S-malonyltransferase: Cabther_A1993.
3. From the substrate of step 1: Acetyl-CoA => Acetyl-[acyl-carrier protein]. Reaction R01624. No gene is listed for this step.
4. Acetyl-[acyl-carrier protein] + Malonyl-[acyl-carrier protein] => Acetoacetyl-[acp]. Reaction R04355 (Cabther_A1565, Cabther_A1830), as in step 1 of module M00083.
* Alternative to steps 3-4: Acetyl-CoA + Malonyl-[acyl-carrier protein] => Acetoacetyl-[acp]. Acetyl-CoA + Malonyl-[acyl-carrier protein] <=> Acetoacetyl-[acp] + CoA + CO2 (R10707, EC 2.3.1.180). Catalysed by 3-oxoacyl-[acyl-carrier-protein] synthase III: Cabther_A1634, Cabther_B0262.

## Further reactions
* Hexadecanoic acid => Palmitoyl-CoA. ATP + Hexadecanoic acid + CoA <=> AMP + Palmitoyl-CoA + Diphosphate (R01280, EC 6.2.1.3). Catalysed by long-chain-fatty-acid---CoA ligase: Cabther_A0243, Cabther_A1473, Cabther_B0788.
* Hexadecanoyl-[acp] => 3-Oxostearoyl-[acp]. Hexadecanoyl-[acp] + Malonyl-[acyl-carrier protein] <=> 3-Oxostearoyl-[acp] + Acyl-carrier protein + CO2 (R07762, EC 2.3.1.179). Catalysed by 3-oxoacyl-[acyl-carrier-protein] synthase II: Cabther_A1565, Cabther_A1830.
* 3-Oxostearoyl-[acp] => (3R)-3-Hydroxyoctadecanoyl-[acyl-carrier protein]. 3-Oxostearoyl-[acp] + NADPH + H+ <=> (3R)-3-Hydroxyoctadecanoyl-[acyl-carrier protein] + NADP+ (R07763, EC 1.1.1.100). Catalysed by 3-oxoacyl-[acyl-carrier protein] reductase: Cabther_A1228, Cabther_B0684.
* (3R)-3-Hydroxyoctadecanoyl-[acyl-carrier protein] => (2E)-Octadecenoyl-[acp]. (3R)-3-Hydroxyoctadecanoyl-[acyl-carrier protein] <=> (2E)-Octadecenoyl-[acp] + H2O (R07764, EC 2.3.1.-, 4.2.1.-). Catalysed by 3-hydroxyacyl-[acyl-carrier-protein] dehydratase: Cabther_A1127.
* (2E)-Octadecenoyl-[acp] => Octadecanoyl-[acyl-carrier protein]. (2E)-Octadecenoyl-[acp] + NADH + H+ <=> Octadecanoyl-[acyl-carrier protein] + NAD+ (R07765, EC 1.3.1.9). Catalysed by enoyl-[acyl-carrier protein] reductase I: Cabther_A0782.

## Modules complete in this genome
* beta-Oxidation, acyl-CoA synthesis (M00086)
* Fatty acid biosynthesis, elongation (M00083)
* beta-Oxidation (M00087)
